Peptidoglycan biosynthesis - Synechococcus sp. WH 8109
KEGG pathway syh00550
Organism: Synechococcus sp. WH 8109 (Prokaryotes > Bacteria > Cyanobacteriota > Synechococcus)
Projected from a reference pathway through KEGG orthologs, so not all of it need apply to this organism.
Class: Metabolism > Glycan biosynthesis and metabolism

Peptidoglycan is a macromolecule made of long aminosugar strands cross-linked by short peptides. It forms the cell wall in bacteria surrounding the cytoplasmic membrane. The glycan strands are typically comprised of repeating N-acetylglucosamine (GlcNAc) and N-acetylmuramic acid (MurNAc) disaccharides. Each MurNAc is linked to a peptide of three to five amino acid residues. Disaccharide subunits are first assembled on the cytoplasmic side of the bacterial membrane on a polyisoprenoid anchor (lipid I and II). Polymerization of disaccharide subunits by transglycosylases and cross-linking of glycan strands by transpeptidases occur on the other side of the membrane. Bacterial cell wall biosynthesis inhibitors form a major class of antibiotics.

## Reactions
- UDP-N-acetyl-alpha-D-glucosamine => UDP-N-acetyl-3-(1-carboxyvinyl)-D-glucosamine. Phosphoenolpyruvate + UDP-N-acetyl-alpha-D-glucosamine <=> UDP-N-acetyl-3-(1-carboxyvinyl)-D-glucosamine + Orthophosphate (R00660, EC 2.5.1.7). Catalysed by UDP-N-acetylglucosamine 1-carboxyvinyltransferase: murA (Syncc8109_1865).
- UDP-N-acetyl-3-(1-carboxyvinyl)-D-glucosamine => UDP-N-acetylmuramate. UDP-N-acetylmuramate + NAD+ <=> UDP-N-acetyl-3-(1-carboxyvinyl)-D-glucosamine + NADH + H+ (R03191, EC 1.3.1.98). Catalysed by UDP-N-acetylmuramate dehydrogenase: murB (Syncc8109_0027).
- UDP-N-acetylmuramate => UDP-N-acetylmuramoyl-L-alanine. ATP + UDP-N-acetylmuramate + L-Alanine <=> ADP + Orthophosphate + UDP-N-acetylmuramoyl-L-alanine (R03193, EC 6.3.2.8). Catalysed by UDP-N-acetylmuramate--alanine ligase: murC (Syncc8109_0028).
- UDP-N-acetylmuramoyl-L-alanine => UDP-N-acetylmuramoyl-L-alanyl-D-glutamate. ATP + UDP-N-acetylmuramoyl-L-alanine + D-Glutamate <=> ADP + Orthophosphate + UDP-N-acetylmuramoyl-L-alanyl-D-glutamate (R02783, EC 6.3.2.9). Catalysed by UDP-N-acetylmuramoylalanine--D-glutamate ligase: murD (Syncc8109_2236).
- UDP-N-acetylmuramoyl-L-alanyl-gamma-D-glutamyl-L-lysine + D-Alanyl-D-alanine => UDPMurNAc(oyl-L-Ala-D-gamma-Glu-L-Lys-D-Ala-D-Ala). ATP + UDP-N-acetylmuramoyl-L-alanyl-gamma-D-glutamyl-L-lysine + D-Alanyl-D-alanine <=> ADP + Orthophosphate + UDPMurNAc(oyl-L-Ala-D-gamma-Glu-L-Lys-D-Ala-D-Ala) (R04573, EC 6.3.2.10). Catalysed by UDP-N-acetylmuramoyl-tripeptide--D-alanyl-D-alanine ligase: murF (Syncc8109_1560).
- UDPMurNAc(oyl-L-Ala-D-gamma-Glu-L-Lys-D-Ala-D-Ala) + di-trans,poly-cis-Undecaprenyl phosphate => MurAc(oyl-L-Ala-D-gamma-Glu-L-Lys-D-Ala-D-Ala)-diphospho-undecaprenol. UDPMurNAc(oyl-L-Ala-D-gamma-Glu-L-Lys-D-Ala-D-Ala) + di-trans,poly-cis-Undecaprenyl phosphate <=> UMP + MurAc(oyl-L-Ala-D-gamma-Glu-L-Lys-D-Ala-D-Ala)-diphospho-undecaprenol (R05629, EC 2.7.8.13). Catalysed by phospho-N-acetylmuramoyl-pentapeptide-transferase: mraY (Syncc8109_2752).
- MurAc(oyl-L-Ala-D-gamma-Glu-L-Lys-D-Ala-D-Ala)-diphospho-undecaprenol => Undecaprenyl-diphospho-N-acetylmuramoyl-(N-acetylglucosamine)-L-alanyl-gamma-D-glutamyl-L-lysyl-D-alanyl-D-alanine. MurAc(oyl-L-Ala-D-gamma-Glu-L-Lys-D-Ala-D-Ala)-diphospho-undecaprenol + UDP-N-acetyl-alpha-D-glucosamine <=> Undecaprenyl-diphospho-N-acetylmuramoyl-(N-acetylglucosamine)-L-alanyl-gamma-D-glutamyl-L-lysyl-D-alanyl-D-alanine + UDP (R05662, EC 2.4.1.227). Catalysed by UDP-N-acetylglucosamine--N-acetylmuramyl-(pentapeptide) pyrophosphoryl-undecaprenol N-acetylglucosamine transferase: murG (Syncc8109_2571).
- UDP-N-acetylmuramoyl-L-alanyl-D-glutamate => UDP-N-acetylmuramoyl-L-alanyl-gamma-D-glutamyl-meso-2,6-diaminopimelate. ATP + UDP-N-acetylmuramoyl-L-alanyl-D-glutamate + meso-2,6-Diaminoheptanedioate <=> ADP + Orthophosphate + UDP-N-acetylmuramoyl-L-alanyl-gamma-D-glutamyl-meso-2,6-diaminopimelate (R02788, EC 6.3.2.13). Catalysed by UDP-N-acetylmuramoyl-L-alanyl-D-glutamate--2,6-diaminopimelate ligase: murE (Syncc8109_1933).
- UDP-N-acetylmuramoyl-L-alanyl-gamma-D-glutamyl-meso-2,6-diaminopimelate + D-Alanyl-D-alanine => UDP-N-acetylmuramoyl-L-alanyl-D-glutamyl-6-carboxy-L-lysyl-D-alanyl-D-alanine. ATP + UDP-N-acetylmuramoyl-L-alanyl-gamma-D-glutamyl-meso-2,6-diaminopimelate + D-Alanyl-D-alanine <=> ADP + Orthophosphate + UDP-N-acetylmuramoyl-L-alanyl-D-glutamyl-6-carboxy-L-lysyl-D-alanyl-D-alanine (R04617, EC 6.3.2.10). Catalysed by UDP-N-acetylmuramoyl-tripeptide--D-alanyl-D-alanine ligase: murF.
- UDP-N-acetylmuramoyl-L-alanyl-D-glutamyl-6-carboxy-L-lysyl-D-alanyl-D-alanine + di-trans,poly-cis-Undecaprenyl phosphate => Undecaprenyl-diphospho-N-acetylmuramoyl-L-alanyl-D-glutamyl-meso-2,6-diaminopimeloyl-D-alanyl-D-alanine. UDP-N-acetylmuramoyl-L-alanyl-D-glutamyl-6-carboxy-L-lysyl-D-alanyl-D-alanine + di-trans,poly-cis-Undecaprenyl phosphate <=> UMP + Undecaprenyl-diphospho-N-acetylmuramoyl-L-alanyl-D-glutamyl-meso-2,6-diaminopimeloyl-D-alanyl-D-alanine (R05630, EC 2.7.8.13). Catalysed by phospho-N-acetylmuramoyl-pentapeptide-transferase: mraY.
- Undecaprenyl-diphospho-N-acetylmuramoyl-L-alanyl-D-glutamyl-meso-2,6-diaminopimeloyl-D-alanyl-D-alanine => Undecaprenyl-diphospho-N-acetylmuramoyl-(N-acetylglucosamine)-L-alanyl-D-glutamyl-meso-2,6-diaminopimeloyl-D-alanyl-D-alanine. Undecaprenyl-diphospho-N-acetylmuramoyl-L-alanyl-D-glutamyl-meso-2,6-diaminopimeloyl-D-alanyl-D-alanine + UDP-N-acetyl-alpha-D-glucosamine <=> Undecaprenyl-diphospho-N-acetylmuramoyl-(N-acetylglucosamine)-L-alanyl-D-glutamyl-meso-2,6-diaminopimeloyl-D-alanyl-D-alanine + UDP (R05032, EC 2.4.1.227). Catalysed by UDP-N-acetylglucosamine--N-acetylmuramyl-(pentapeptide) pyrophosphoryl-undecaprenol N-acetylglucosamine transferase: murG.
- UDP-N-acetyl-3-(1-carboxyvinyl)-D-glucosamine => UDP-N-acetylmuramate. UDP-N-acetylmuramate + NADP+ <=> UDP-N-acetyl-3-(1-carboxyvinyl)-D-glucosamine + NADPH + H+ (R03192, EC 1.3.1.98). Catalysed by UDP-N-acetylmuramate dehydrogenase: murB.
- D-Alanine <=> D-Alanyl-D-alanine. ATP + 2 D-Alanine <=> ADP + Orthophosphate + D-Alanyl-D-alanine (R01150, EC 6.3.2.4). Catalysed by D-alanine-D-alanine ligase: ddlB (Syncc8109_1877).
- trans,trans-Farnesyl diphosphate => di-trans,poly-cis-Undecaprenyl diphosphate. trans,trans-Farnesyl diphosphate + 8 Isopentenyl diphosphate <=> di-trans,poly-cis-Undecaprenyl diphosphate + 8 Diphosphate (R06447, EC 2.5.1.31). Catalysed by undecaprenyl diphosphate synthase: uppS (Syncc8109_0996).
- di-trans,poly-cis-Undecaprenyl diphosphate => di-trans,poly-cis-Undecaprenyl phosphate. di-trans,poly-cis-Undecaprenyl diphosphate + H2O <=> di-trans,poly-cis-Undecaprenyl phosphate + Orthophosphate (R05627, EC 3.6.1.27). Catalysed by undecaprenyl-diphosphatase: bacA (Syncc8109_2427).

## Other genes on the map
- Syncc8109_1905: Penicillin-binding protein 1A [K05366; EC 2.4.99.28, 3.4.16.4]
- ftsW (Syncc8109_2284): cell division protein FtsW [K03588; EC 2.4.99.28]
- rodA (Syncc8109_0414): cell division protein possibly involved in shape determination [K05837; EC 2.4.99.28]
- Syncc8109_0055: Peptidoglycan glycosyltransferase [K05515; EC 3.4.16.4]
- ftsI (Syncc8109_0774): Peptidoglycan glycosyltransferase [K03587; EC 3.4.16.4]
- dacB (Syncc8109_1291): D-alanyl-D-alanine carboxypeptidase/D-alanyl-D-alanine-endopeptidase [K07259; EC 3.4.16.4, 3.4.21.-]
- Syncc8109_1449: putative carboxypeptidase [K07260; EC 3.4.17.14]
